459 (emmaatlls/git_repository_emma): Fatty Acid Metabolism
Organism: an organism or community that the file does not name
133 reactions and 9 genes.
The model file names no subsystems; reactions are grouped by the subsystem or pathway that their identifiers have in BiGG, VMH, KEGG or MetaCyc, so a group may be only a fragment of its pathway.

- FAD + Octadecenoyl-CoA (n-C18:1CoA) ⇌ FADH2 + Trans cis octadeca 2 9 dienoyl CoA in the cytosol. Acyl CoA dehydrogenase  acyl CoA dehydrogenase  oleicyl CoA   C181d9, no gene assigned.
- S 3 hydroxy 9Z octadecenyl CoA ⇌ H2O + Trans cis octadeca 2 9 dienoyl CoA in the cytosol. 3 hydroxyacyl CoA dehydratase  3 hydroxy  9Z  octadecenyl CoA, encoded by FOINLA_02953.
- 3 hydroxy 11Z octadecenyl CoA ⇌ H2O + Trans cis octadeca 2 11 dienoyl CoA in the cytosol. 3 hydroxyacyl CoA dehydratase  3 hydroxy  11Z  octadecenyl CoA, encoded by FOINLA_02953.
- FAD + Vaccenyl coenzyme A ⇌ FADH2 + Trans cis octadeca 2 11 dienoyl CoA in the cytosol. Acyl CoA dehydrogenase  vaccenyl CoA, no gene assigned.
- S 3 hydroxy 9Z hexadecenyl CoA ⇌ H2O + (E)-hexadec-2-enoyl-CoA in the cytosol. 3 hydroxyacyl CoA dehydratase  3 hydroxy  9Z  hexadecenyl CoA, encoded by FOINLA_02953.
- FAD + Hexadecenoyl-CoA (n-C16:1CoA) ⇌ FADH2 + (E)-hexadec-2-enoyl-CoA in the cytosol. Acyl CoA dehydrogenase  cis hexadec 9 enoyl CoA, no gene assigned.
- S 3 hydroxy 7Z tetradecenyl CoA ⇌ H2O + Trans cis tetradeca 2 7 dienoyl CoA in the cytosol. 3 hydroxyacyl CoA dehydratase  3 hydroxy  7Z  tetradecenyl CoA, encoded by FOINLA_02953.
- FAD + Tetradecenoyl-CoA (n-C14:1CoA) ⇌ FADH2 + Trans cis tetradeca 2 7 dienoyl CoA in the cytosol. Acyl CoA dehydrogenase  cis tetradec 7 enoyl CoA, no gene assigned.
- S 3 hydroxy 5Z dodedecenyl CoA ⇌ Trans cis dodedeca 2 5 dienoyl CoA + H2O in the cytosol. 3 hydroxyacyl CoA dehydratase  3 hydroxy  5Z  dodedecenyl CoA, encoded by FOINLA_02953.
- Cis dodedec 5 enoyl CoA + FAD + H+ ⇌ Trans cis dodedeca 2 5 dienoyl CoA + FADH2 in the cytosol. Acyl CoA dehydrogenase  cis dodedec 5 enoyl CoA  C121d5, no gene assigned.
- S 3 hydroxy 7Z hexadecenyl CoA ⇌ H2O + Trans cis hexadeca 2 7 dienoyl CoA in the cytosol. 3 hydroxyacyl CoA dehydratase  3 hydroxy  7Z  hexadecenyl CoA, encoded by FOINLA_02953.
- FAD + Cis hexadec 7 enoyl CoA ⇌ FADH2 + Trans cis hexadeca 2 7 dienoyl CoA in the cytosol. Acyl CoA dehydrogenase  cis hexadec 7 enoyl CoA, no gene assigned.
- 3-hydroxy-(5Z)-dodecenoyl-CoA ⇌ H2O + Trans cis tetradeca 2 5 dienoyl CoA in the cytosol. 3 hydroxyacyl CoA dehydratase  3 hydroxy  5Z  tetradecenyl CoA, encoded by FOINLA_02953.
- FAD + Cis tetradec 5 enoyl CoATetradecenoyl CoA n C141d5CoA ⇌ FADH2 + Trans cis tetradeca 2 5 dienoyl CoA in the cytosol. Acyl CoA dehydrogenase  cis tetradec 5 enoyl CoA, no gene assigned.
- S 3 hydroxy 6Z octadecenyl CoA ⇌ H2O + Trans cis octadeca 2 6 dienoyl CoA in the cytosol. 3 hydroxyacyl CoA dehydratase  3 hydroxy  6Z  octadecenyl CoA, encoded by FOINLA_02953.
- FAD + Petroselenic coenzyme A + 2 H+ ⇌ FADH2 + Trans cis octadeca 2 6 dienoyl CoA in the cytosol. Acyl CoA dehydrogenase  petroselenyl CoA, no gene assigned.
- S 3 hydroxy 4Z hexadecenyl CoA ⇌ H2O + Trans cis hexadeca 2 4 dienoyl CoA in the cytosol. 3 hydroxyacyl CoA dehydratase  3 hydroxy  4Z  hexadecenyl CoA, encoded by FOINLA_02953.
- FAD + Cis hexadec 4 enoyl CoA + H+ ⇌ FADH2 + Trans cis hexadeca 2 4 dienoyl CoA in the cytosol. Acyl CoA dehydrogenase  cis hexadec 4 enoyl CoA, no gene assigned.
- S 3 hydroxy 9Z 12Z octadecedienyl CoA ⇌ H2O + Trans cis cis octadeca 2 9 12 trienoyl CoA in the cytosol. 3 hydroxyacyl CoA dehydratase  3 hydroxy  9Z 12Z  octadec dienyl CoA, encoded by FOINLA_02953.
- FAD + Linoleic coenzyme A ⇌ FADH2 + Trans cis cis octadeca 2 9 12 trienoyl CoA + 2 H+ in the cytosol. Acyl CoA dehydrogenase  linoleic coenzyme A, no gene assigned.
- 3-hydroxy-(7Z,10Z)-hexadecadienoyl-CoA ⇌ H2O + Trans cis cis hexadeca 2 7 10 trienoyl CoA in the cytosol. 3 hydroxyacyl CoA dehydratase  3 hydroxy  7Z 10Z  hexadec dienyl CoA, encoded by FOINLA_02953.
- FAD + Cis cis hexadec 7 10 dienoyl CoA ⇌ FADH2 + Trans cis cis hexadeca 2 7 10 trienoyl CoA in the cytosol. Acyl CoA dehydrogenase  cis cis hexadec 7 10 dienoyl CoA, no gene assigned.
- S 3 hydroxy 5Z 8Z tetradecedienyl CoA ⇌ H2O + Trans cis cis tetradec 2 5 8 trienoyl CoA in the cytosol. 3 hydroxyacyl CoA dehydratase  3 hydroxy  5Z 8Z  tetradec dienyl CoA, encoded by FOINLA_02953.
- FAD + Cis cis tetradec 5 8 dienoyl CoA ⇌ FADH2 + Trans cis cis tetradec 2 5 8 trienoyl CoA in the cytosol. Acyl CoA dehydrogenase  cis cis tetradec 5 8 dienoyl CoA, no gene assigned.
- S 3 hydroxy 6Z dodedecenyl CoA ⇌ Trans cis dodedec 2 6 dienoyl CoA + H2O in the cytosol. 3 hydroxyacyl CoA dehydratase  3 hydroxy  6Z  dodedecenyl CoA, encoded by FOINLA_02953.
- 3 Hydroxy 4Z decenoyl CoA ⇌ 2 trans 4 cis decadienoyl CoA + H2O in the cytosol. 3 hydroxyacyl CoA dehydratase  3 hydroxy  4Z  decenyl CoA, encoded by FOINLA_02953.
- 4 cis decenoyl CoA + FAD + 2 H+ ⇌ 2 trans 4 cis decadienoyl CoA + FADH2 in the cytosol. Acyl CoA dehydrogenase  4 cis decenoyl CoA, no gene assigned.
- ATP [cytosol] + CoA [cytosol] + H+ [periplasm] + Vaccenic acid [periplasm] → AMP [cytosol] + H+ [cytosol] + Diphosphate [cytosol] + Vaccenyl coenzyme A [cytosol]. Fatty acid CoA ligase  octadecenoate transport via vectoral Co A coupling, encoded by FOINLA_01829.
- H2O + Vaccenyl coenzyme A → CoA + H+ + Vaccenic acid in the cytosol. Palmitoyl Coenzyme A Hydrolase, encoded by FOINLA_02410.
- ATP [cytosol] + CoA [cytosol] + H+ [periplasm] + Petroselaidic acid [periplasm] → AMP [cytosol] + H+ [cytosol] + Diphosphate [cytosol] + Petroselenic coenzyme A [cytosol]. Fatty acid CoA ligase  petroselenic acid transport via vectoral Co A coupling, encoded by FOINLA_01829.
- ATP [cytosol] + CoA [cytosol] + H+ [periplasm] + Linoleic acid (all cis C18:2) n-6 [periplasm] → AMP [cytosol] + H+ [cytosol] + Linoleic coenzyme A [cytosol] + Diphosphate [cytosol]. Fatty acid CoA ligase  linoleic acid transport via vectoral Co A coupling, encoded by FOINLA_01829.
- H2O + Linoleic coenzyme A → CoA + H+ + Linoleic acid (all cis C18:2) n-6 in the cytosol. Linoleoyl-CoA hydrolase (18:2(9Z,12Z)) (EC 3.1.2.2), encoded by FOINLA_02410.
- ATP [cytosol] + CoA [cytosol] + H+ [periplasm] + Heptanoate [periplasm] → AMP [cytosol] + H+ [cytosol] + Heptanoyl-COA [cytosol] + Diphosphate [cytosol]. Fatty acid  CoA ligase  heptanoate transport via vectoral Co A coupling, encoded by FOINLA_01829.
- FAD + Heptanoyl-COA + 2 H+ ⇌ FADH2 + Hep 2 enoyl CoA in the cytosol. Acyl CoA dehydrogenase  heptanoyl CoA, no gene assigned.
- H2O + Hep 2 enoyl CoA ⇌ 3 Hydroxyheptanoyl CoA in the cytosol. 3 hydroxyacyl CoA dehydratase  3 hydroxyheptanoyl CoA, encoded by FOINLA_02953.
- 3 Hydroxyheptanoyl CoA + NAD+ → 3 oxoheptanoyl CoA + H+ + NADH in the cytosol. 3 hydroxyacyl CoA dehydrogenase   3 oxoheptaryl CoA, encoded by FOINLA_06977.
- 3 oxoheptanoyl CoA + CoA → Acetyl-CoA + Pentanoyl-CoA in the cytosol. Acetyl CoA C acyltransferase  3 oxoheptaryl CoA, encoded by FOINLA_02177.
- Acetyl-CoA + 8 H+ + 3 Malonyl CoA + 6 NADPH → 3 CO2 + 4 CoA + 2 H2O + 6 NADP+ + Octanoate (n-C8:0) in the cytosol. Fatty acid synthase  n C80   lumped reaction (EC 2.3.1.85), encoded by FOINLA_00169.
- 3 H+ + Malonyl CoA + 2 NADPH + Octanoate (n-C8:0) → CO2 + CoA + Decanoate (n-C10:0) + H2O + 2 NADP+ in the cytosol. Fatty acid synthase  n C100 (EC 2.3.1.85), encoded by FOINLA_00169.
- Decanoate (n-C10:0) + 3 H+ + Malonyl CoA + 2 NADPH → CO2 + CoA + Dodecanoate (n-C12:0) + H2O + 2 NADP+ in the cytosol. Fatty acid synthase  n C120 (EC 2.3.1.85), encoded by FOINLA_00169.
- Dodecanoate (n-C12:0) + 3 H+ + Malonyl CoA + 2 NADPH → CO2 + CoA + H2O + 2 NADP+ + Tetradecanoate (n-C14:0) in the cytosol. Fatty acid synthase  n C140 (EC 2.3.1.85), encoded by FOINLA_00169.
- ATP + 7 CoA + 6 FAD + 6 H2O + 6 NAD+ + Tetradecanoate (n-C14:0) → 7 Acetyl-CoA + AMP + 6 FADH2 + 6 H+ + 6 NADH + Diphosphate in the cytosol. Fatty acid oxidation (tetradecanoate), encoded by FOINLA_03119 and FOINLA_03121.
- 3 H+ + Malonyl CoA + 2 NADPH + Tetradecanoate (n-C14:0) → CO2 + CoA + H2O + Hexadecanoate (n-C16:0) + 2 NADP+ in the cytosol. Fatty acid synthase  n C160 (EC 2.3.1.85), encoded by FOINLA_00169.
- ATP + 8 CoA + 7 FAD + 7 H2O + Hexadecanoate (n-C16:0) + 7 NAD+ → 8 Acetyl-CoA + AMP + 7 FADH2 + 7 H+ + 7 NADH + Diphosphate in the cytosol. Fatty acid oxidation (n-C16:0), encoded by FOINLA_03119 and FOINLA_03121.
- 3 H+ + Hexadecanoate (n-C16:0) + Malonyl CoA + 2 NADPH → CO2 + CoA + H2O + 2 NADP+ + Octadecanoate (n-C18:0) in the cytosol. Fatty acid synthase  n C180 (EC 2.3.1.85), encoded by FOINLA_00169.
- ATP + 9 CoA + 8 FAD + 8 H2O + 8 NAD+ + Octadecanoate (n-C18:0) → 9 Acetyl-CoA + AMP + 8 FADH2 + 8 H+ + 8 NADH + Diphosphate in the cytosol. Fatty acid oxidation (octadecanoate), encoded by FOINLA_03119 and FOINLA_03121.
- 3 H+ + Malonyl CoA + 2 NADPH + Octadecanoate (n-C18:0) → Arachidic acid + CO2 + CoA + H2O + 2 NADP+ in the cytosol. FAS200, encoded by FOINLA_00169.
- 4 H+ + Hexadecanoate (n-C16:0) + Malonyl CoA + 3 NADPH + O2 → CO2 + CoA + 3 H2O + 3 NADP+ + Octadecenoate (n-C18:1) in the cytosol. Fatty acid synthase  n C181, encoded by FOINLA_00169.
- ATP + 9 CoA + 7 FAD + 8 H2O + 8 NAD+ + Octadecenoate (n-C18:1) → 9 Acetyl-CoA + AMP + 7 FADH2 + 8 H+ + 8 NADH + Diphosphate in the cytosol. FAO10, encoded by FOINLA_03119 and FOINLA_03121.
- 4 H+ + Malonyl CoA + 3 NADPH + O2 + Tetradecanoate (n-C14:0) → CO2 + CoA + 3 H2O + Hexadecenoate (n-C16:1) + 3 NADP+ in the cytosol. Fatty acid synthase  n C161, encoded by FOINLA_00169.
- ATP + 8 CoA + 6 FAD + 7 H2O + Hexadecenoate (n-C16:1) + 7 NAD+ → 8 Acetyl-CoA + AMP + 6 FADH2 + 7 H+ + 7 NADH + Diphosphate in the cytosol. FAO11, encoded by FOINLA_03119 and FOINLA_03121.
- H2O + Pentanoyl-CoA → CoA + H+ + Pentanoate in the cytosol. Fatty acid CoA thioesterase  pentanoate, encoded by FOINLA_02410.
- ATP + CoA + Pentanoate → AMP + Diphosphate + Pentanoyl-CoA in the cytosol. Fatty acid  CoA ligase  pentanoate, no gene assigned.
- H2O + Heptanoyl-COA → CoA + H+ + Heptanoate in the cytosol. Fatty acid CoA thioesterase  heptanoate, encoded by FOINLA_02410.
- ATP + CoA + Heptanoate → AMP + Heptanoyl-COA + Diphosphate in the cytosol. Acyl-CoA synthetase (7:0), no gene assigned.
- ATP [cytosol] + CoA [cytosol] + H+ [periplasm] + Nonanoate [periplasm] → AMP [cytosol] + H+ [cytosol] + Nonanoyl CoA [cytosol] + Diphosphate [cytosol]. Fatty acid  CoA ligase  nonanoic acid transport via vectoral Co A coupling, encoded by FOINLA_01829.
- FAD + Nonanoyl CoA ⇌ FADH2 + Nona 2 enoyl CoA + 2 H+ in the cytosol. Acyl CoA dehydrogenase  nonanoyl CoA, no gene assigned.
- H2O + Nona 2 enoyl CoA ⇌ 3 Hydroxynonanoyl CoA in the cytosol. 3 hydroxyacyl CoA dehydratase  3 hydroxynonanoyl CoA, encoded by FOINLA_02953.
- 3 Hydroxynonanoyl CoA + NAD+ → 3 Oxononanoyl CoA + H+ + NADH in the cytosol. 3 hydroxyacyl CoA dehydrogenase  3 oxononaryl CoA, encoded by FOINLA_06977.
- 3 Oxononanoyl CoA + CoA → Acetyl-CoA + Heptanoyl-COA in the cytosol. Acetyl CoA C acyltransferase  3 oxononaryl CoA, encoded by FOINLA_02177.
- H2O + Nonanoyl CoA → CoA + H+ + Nonanoate in the cytosol. Fatty acid CoA thioesterase  nonanoate, encoded by FOINLA_02410.
- ATP + CoA + Nonanoate → AMP + Nonanoyl CoA + Diphosphate in the cytosol. Fatty acid  CoA ligase  nonanoic acid, no gene assigned.
- ATP [cytosol] + CoA [cytosol] + H+ [periplasm] + 10 Phenyldecanoic acid [periplasm] → AMP [cytosol] + H+ [cytosol] + Phenyl Decanoyl CoA Phe C100CoA [cytosol] + Diphosphate [cytosol]. Fatty acid  CoA ligase  Phenyl decanoate transport via vectoral Co A coupling, encoded by FOINLA_01829.
- FAD + Phenyl Decanoyl CoA Phe C100CoA + 2 H+ ⇌ FADH2 + Phenyl deca 2 enoyl CoA in the cytosol. Acyl CoA dehydrogenase  Phenyldecanoyl CoA, encoded by FOINLA_03122.
- H2O + Phenyl deca 2 enoyl CoA ⇌ 3 Hydroxyphenyldecanoyl CoA in the cytosol. 3 hydroxyacyl CoA dehydratase  3 hydroxyphenyldecanoyl CoA, encoded by FOINLA_02953.
- 3 Hydroxyphenyldecanoyl CoA + NAD+ → 3 Oxophenyldecanoyl CoA + H+ + NADH in the cytosol. 3 hydroxyacyl CoA dehydrogenase  3 oxophenydecanoyl CoA, no gene assigned.
- ATP [cytosol] + CoA [cytosol] + H+ [periplasm] + 5 phenylvaleric acid [periplasm] → AMP [cytosol] + H+ [cytosol] + Diphosphate [cytosol] + Phenyl Pentanoyl CoA Phe C50CoA [cytosol]. Fatty acid  CoA ligase  Phenyl pentanoate transport via vectoral Co A coupling, encoded by FOINLA_01829.
- FAD + Phenyl Pentanoyl CoA Phe C50CoA + 2 H+ ⇌ FADH2 + Phenyl pent 2 enoyl CoA in the cytosol. Acyl CoA dehydrogenase  Phenylpentanoyl CoA, encoded by FOINLA_03122.
- H2O + Phenyl pent 2 enoyl CoA ⇌ 3 Hydroxyphenylpentanoyl CoA in the cytosol. 3 hydroxyacyl CoA dehydratase  3 hydroxyphenylpentanoyl CoA, encoded by FOINLA_02953.
- 3 Hydroxyphenylpentanoyl CoA + NAD+ → 3 Oxophenylpentanoyl CoA + H+ + NADH in the cytosol. 3 hydroxyacyl CoA dehydrogenase  3 oxophenypentanoyl CoA, no gene assigned.
- 3 Oxophenylpentanoyl CoA + CoA → Acetyl-CoA + 3 Phenyl propionyl CoA Phe C30 CoA in the cytosol. Acetyl CoA C acyltransferase  3 oxophenylpentaoyl CoA, no gene assigned.
- FAD + 3 Phenyl propionyl CoA Phe C30 CoA + 2 H+ ⇌ Cinnamoyl CoA + FADH2 in the cytosol. Acyl CoA dehydrogenase  Phenylpropionyl CoA, encoded by FOINLA_03122.
- Cinnamoyl CoA + H2O → Trans-Cinnamate + CoA + H+ in the cytosol. Cinnamoyl CoA Hydrolase, no gene assigned.
- ATP [cytosol] + CoA [cytosol] + H+ [periplasm] + 6 Phenylhexanoic acid [periplasm] → AMP [cytosol] + H+ [cytosol] + Phenyl Hexanoyl CoA Phe C160CoA [cytosol] + Diphosphate [cytosol]. Fatty acid  CoA ligase  Phenyl hexanoate transport via vectoral Co A coupling, encoded by FOINLA_01829.
- FAD + Phenyl Hexanoyl CoA Phe C160CoA + 2 H+ ⇌ FADH2 + Phenyl hexa 2 enoyl CoA in the cytosol. Acyl CoA dehydrogenase  Phenylhexanoyl CoA, encoded by FOINLA_03122.
- H2O + Phenyl hexa 2 enoyl CoA ⇌ 3 Hydroxyphenylhexanoyl CoA in the cytosol. 3 hydroxyacyl CoA dehydratase  3 hydroxyphenylhexanoyl CoA, encoded by FOINLA_02953.
- 3 Hydroxyphenylhexanoyl CoA + NAD+ → 3 Oxophenylhexanoyl CoA + H+ + NADH in the cytosol. 3 hydroxyacyl CoA dehydrogenase  3 oxophenyhexanoyl CoA, no gene assigned.
- 3 Oxophenylhexanoyl CoA + CoA → Acetyl-CoA + 4 Phenyl butyryl CoA Phe C4CoA in the cytosol. Acetyl CoA C acyltransferase  3 oxophenylhexanoyl CoA, no gene assigned.
- FAD + 4 Phenyl butyryl CoA Phe C4CoA + 2 H+ ⇌ FADH2 + 4 Phenyl but 2 enoyl CoA in the cytosol. Acyl CoA dehydrogenase  Phenylbutyryl CoA, encoded by FOINLA_03122.
- H2O + 4 Phenyl but 2 enoyl CoA ⇌ 3 Hydroxyphenylbutanoyl CoA in the cytosol. 3 hydroxyacyl CoA dehydratase  3 hydroxyphenylbutyryl CoA, encoded by FOINLA_02953.
- 3 Hydroxyphenylbutanoyl CoA + NAD+ → 3 Oxophenylbutanoyl CoA + H+ + NADH in the cytosol. 3 hydroxyacyl CoA dehydrogenase  3 oxophenybutyryl CoA, no gene assigned.
- ATP [cytosol] + CoA [cytosol] + H+ [periplasm] + 7 Phenylheptanoic acid [periplasm] → AMP [cytosol] + H+ [cytosol] + Phenyl Heptanoyl CoA Phe C70CoA [cytosol] + Diphosphate [cytosol]. Fatty acid  CoA ligase  Phenyl heptanoate transport via vectoral Co A coupling, encoded by FOINLA_01829.
- FAD + Phenyl Heptanoyl CoA Phe C70CoA + 2 H+ ⇌ FADH2 + Phenyl hepta 2 enoyl CoA in the cytosol. Acyl CoA dehydrogenase  Phenylheptanoyl CoA, encoded by FOINLA_03122.
- H2O + Phenyl hepta 2 enoyl CoA ⇌ 3 Hydroxyphenylheptanoyl CoA in the cytosol. 3 hydroxyacyl CoA dehydratase  3 hydroxyphenylheptanoyl CoA, encoded by FOINLA_02953.
- 3 Hydroxyphenylheptanoyl CoA + NAD+ → 3 Oxophenylheptanoyl CoA + H+ + NADH in the cytosol. 3 hydroxyacyl CoA dehydrogenase  3 oxophenyheptanoyl CoA, no gene assigned.
- ATP [cytosol] + CoA [cytosol] + H+ [periplasm] + 8 Phenyloctanoic acid [periplasm] → AMP [cytosol] + H+ [cytosol] + Phenyl Octanoyl CoA Phe C80CoA [cytosol] + Diphosphate [cytosol]. Fatty acid  CoA ligase  Phenyl octanoate transport via vectoral Co A coupling, encoded by FOINLA_01829.
- FAD + Phenyl Octanoyl CoA Phe C80CoA + 2 H+ ⇌ FADH2 + Phenyl octa 2 enoyl CoA in the cytosol. Acyl CoA dehydrogenase  Phenyloctanoyl CoA, encoded by FOINLA_03122.
- H2O + Phenyl octa 2 enoyl CoA ⇌ 3 Hydroxyphenyloctanoyl CoA in the cytosol. 3 hydroxyacyl CoA dehydratase  3 hydroxyphenyloctanoyl CoA, encoded by FOINLA_02953.
- 3 Hydroxyphenyloctanoyl CoA + NAD+ → 3 Oxophenyloctanoyl CoA + H+ + NADH in the cytosol. 3 hydroxyacyl CoA dehydrogenase  3 oxophenyoctanoyl CoA, no gene assigned.
- ATP [cytosol] + CoA [cytosol] + H+ [periplasm] + 9 Phenylnonanoic acid [periplasm] → AMP [cytosol] + H+ [cytosol] + Phenyl nonanoyl CoA Phe C90CoA [cytosol] + Diphosphate [cytosol]. Fatty acid  CoA ligase  Phenyl nonanoate transport via vectoral Co A coupling, encoded by FOINLA_01829.
- FAD + Phenyl nonanoyl CoA Phe C90CoA + 2 H+ ⇌ FADH2 + Phenyl nona 2 enoyl CoA in the cytosol. Acyl CoA dehydrogenase  Phenylnonanoyl CoA, encoded by FOINLA_03122.
- H2O + Phenyl nona 2 enoyl CoA ⇌ 3 Hydroxyphenylnonanoyl CoA in the cytosol. 3 hydroxyacyl CoA dehydratase  3 hydroxyphenylnonanoyl CoA, encoded by FOINLA_02953.
- 3 Hydroxyphenylnonanoyl CoA + NAD+ → 3 Oxophenylnonanoyl CoA + H+ + NADH in the cytosol. 3 hydroxyacyl CoA dehydrogenase  3 oxophenynonanoyl CoA, no gene assigned.
- 6 acetylthiohexanoic acid [periplasm] + ATP [cytosol] + CoA [cytosol] + H+ [periplasm] → 6 Acetylthiohexanoyl CoA [cytosol] + AMP [cytosol] + H+ [cytosol] + Diphosphate [cytosol]. Fatty acid  CoA ligase  6 acetylthiohexanoate transport via vectoral Co A coupling, encoded by FOINLA_01829.
- 6 Acetylthiohexanoyl CoA + FAD + 2 H+ ⇌ 6 acetylthiohex 2 enoyl CoA + FADH2 in the cytosol. Acyl CoA dehydrogenase  6 acetylthiohexanoyl CoA, no gene assigned.
- 6 acetylthiohex 2 enoyl CoA + H2O ⇌ 3 Hydroxy 6 acetylthiohexanoyl CoA in the cytosol. 3 hydroxyacyl CoA dehydratase  3 hydroxy 6 acetylthiohexanoyl CoA, encoded by FOINLA_02953.
- 3 Hydroxy 6 acetylthiohexanoyl CoA + NAD+ → 3 Oxo 6 acetylthiohexanoyl CoA + H+ + NADH in the cytosol. 3 hydroxyacyl CoA dehydrogenase  3 oxo 6acetylthiohexanoyl CoA, encoded by FOINLA_06977.
- 3 Oxo 6 acetylthiohexanoyl CoA + CoA → 4 Acetylthiobutanoyl CoA + Acetyl-CoA in the cytosol. Acetyl CoA C acyltransferase  3 oxo 6 acetylthiohexanoyl CoA, encoded by FOINLA_02177.
- 4 Acetylthiobutanoyl CoA + FAD + 2 H+ ⇌ 4 acetylthiobut 2 enoyl CoA + FADH2 in the cytosol. Acyl CoA dehydrogenase  4 acetylthiobutanoyl CoA, no gene assigned.
- 4 acetylthiobut 2 enoyl CoA + H2O ⇌ 3 Hydroxy 4 acetylthiobutanyl CoA in the cytosol. 3 hydroxyacyl CoA dehydratase  3 hydroxy 4 acetylthiobutanoyl CoA, encoded by FOINLA_02953.
- 3 hydroxy 11Z octadecenyl CoA + NAD+ → 3 oxo 11Z octadecenyl CoA + H+ + NADH in the cytosol. 3 hydroxyacyl CoA dehydrogenase  3 oxo  11Z  octadecenyl CoA, encoded by FOINLA_06977.
- 3 oxo 11Z octadecenyl CoA + CoA → Acetyl-CoA + Hexadecenoyl-CoA (n-C16:1CoA) in the cytosol. Acetyl CoA C acyltransferase  cis hexadec 9 enoyl CoA, encoded by FOINLA_02177.
- S 3 hydroxy 9Z hexadecenyl CoA + NAD+ → 3 oxo 9Z hexadecenyl CoA + H+ + NADH in the cytosol. 3 hydroxyacyl CoA dehydrogenase  3 oxo  9Z  hexadecenyl CoA, encoded by FOINLA_06977.
- 3 oxo 9Z hexadecenyl CoA + CoA → Acetyl-CoA + Tetradecenoyl-CoA (n-C14:1CoA) in the cytosol. Acetyl CoA C acyltransferase  cis tetradec 7 enoyl CoA, encoded by FOINLA_02177.
- S 3 hydroxy 7Z tetradecenyl CoA + NAD+ → 3 oxo 7Z tetradecenyl CoA + H+ + NADH in the cytosol. 3 hydroxyacyl CoA dehydrogenase  3 oxo  7Z  tetradecenyl CoA, encoded by FOINLA_06977.
- 3 oxo 7Z tetradecenyl CoA + CoA → Acetyl-CoA + Cis dodedec 5 enoyl CoA in the cytosol. Acetyl CoA C acyltransferase  cis dodedec 5 enoyl CoA  C121d5, encoded by FOINLA_02177.
- S 3 hydroxy 5Z dodedecenyl CoA + NAD+ → 3 oxo 5Z dodedecenyl CoA + H+ + NADH in the cytosol. 3 hydroxyacyl CoA dehydrogenase  3 oxo  5Z  dodedecenyl CoA, encoded by FOINLA_06977.
- 3 oxo 5Z dodedecenyl CoA + CoA → Acetyl-CoA + 1-decanoyl-CoA in the cytosol. Acetyl CoA C acyltransferase  cis dec 3 enoyl CoA  C101d3, encoded by FOINLA_02177.
- 1-decanoyl-CoA → Trans-Dec-2-enoyl-CoA + H+ in the cytosol. Decenyl coa cis trans isomerization  cis dec 3 enoyl CoA, no gene assigned.
- S 3 hydroxy 9Z octadecenyl CoA + NAD+ → 3 oxo 9Z octadecenyl CoA + H+ + NADH in the cytosol. 3 hydroxyacyl CoA dehydrogenase  3 oxo  9Z  octadecenyl CoA, encoded by FOINLA_06977.
- 3 oxo 9Z octadecenyl CoA + CoA → Acetyl-CoA + Cis hexadec 7 enoyl CoA in the cytosol. Acetyl CoA C acyltransferase  cis hexadec 7 enoyl CoA, encoded by FOINLA_02177.
- S 3 hydroxy 7Z hexadecenyl CoA + NAD+ → 3 oxo 7Z hexadecenyl CoA + H+ + NADH in the cytosol. 3 hydroxyacyl CoA dehydrogenase  3 oxo  7Z  hexadecenyl CoA, encoded by FOINLA_06977.
- 3 oxo 7Z hexadecenyl CoA + CoA → Acetyl-CoA + Cis tetradec 5 enoyl CoATetradecenoyl CoA n C141d5CoA in the cytosol. Acetyl CoA C acyltransferase  cis tetradec 5 enoyl CoA, encoded by FOINLA_02177.
- 3-hydroxy-(5Z)-dodecenoyl-CoA + NAD+ → 3 oxo 5Z tetradecenyl CoA + H+ + NADH in the cytosol. 3 hydroxyacyl CoA dehydrogenase  3 oxo  5Z  tetradecenyl CoA, encoded by FOINLA_06977.
- 3 oxo 5Z tetradecenyl CoA + CoA → Acetyl-CoA + Cis dodedec 3 enoyl CoAdodedecenoyl CoA n C121d3CoA in the cytosol. Acetyl CoA C acyltransferase  cis dodedec 3 enoyl CoA  C121d3, encoded by FOINLA_02177.
- Cis dodedec 3 enoyl CoAdodedecenoyl CoA n C121d3CoA → Trans-Dodec-2-enoyl-CoA in the cytosol. Dodecenyl coa cis trans isomerization  cis dodec 3 enoyl CoA, no gene assigned.
- S 3 hydroxy 6Z octadecenyl CoA + NAD+ → 3 oxo 6Z octadecenyl CoA + H+ + NADH in the cytosol. 3 hydroxyacyl CoA dehydrogenase  3 oxo  6Z  octadecenyl CoA, encoded by FOINLA_06977.
- 3 oxo 6Z octadecenyl CoA + CoA → Acetyl-CoA + Cis hexadec 4 enoyl CoA in the cytosol. Acetyl CoA C acyltransferase  cis hexadec 4 enoyl CoA, encoded by FOINLA_02177.
- S 3 hydroxy 4Z hexadecenyl CoA + NAD+ → 3 oxo 4Z hexadecenyl CoA + H+ + NADH in the cytosol. 3 hydroxyacyl CoA dehydrogenase  3 oxo  4Z  hexadecenyl CoA, encoded by FOINLA_06977.
- 3 oxo 4Z hexadecenyl CoA + CoA → Acetyl-CoA + Cis tetradec 2 enoyl CoATetradecenoyl CoA n C141 2Z CoA in the cytosol. Acetyl CoA C acyltransferase  cis tetradec 2 enoyl CoA, encoded by FOINLA_02177.
- Cis tetradec 2 enoyl CoATetradecenoyl CoA n C141 2Z CoA ⇌ Trans-Tetradec-2-enoyl-CoA in the cytosol. Cis trans enoyl CoA isomerase  cis tetradec 2 enoyl CoA, no gene assigned.
- S 3 hydroxy 9Z 12Z octadecedienyl CoA + NAD+ → 3 oxo 9Z 12Z octadec dienyl CoA + H+ + NADH in the cytosol. 3 hydroxyacyl CoA dehydrogenase  3 oxo  9Z 12Z  octadec dienyl CoA, encoded by FOINLA_06977.
- 3 oxo 9Z 12Z octadec dienyl CoA + CoA → Acetyl-CoA + Cis cis hexadec 7 10 dienoyl CoA in the cytosol. Acetyl CoA C acyltransferase  cis cis hexadec 7 10 dienoyl CoA, encoded by FOINLA_02177.
- 3-hydroxy-(7Z,10Z)-hexadecadienoyl-CoA + NAD+ → 3-oxo-(7Z,10Z)-hexadecadienoyl-CoA + H+ + NADH in the cytosol. 3 hydroxyacyl CoA dehydrogenase  3 oxo  7Z 10Z  hexadec dienyl CoA, encoded by FOINLA_06977.
- 3-oxo-(7Z,10Z)-hexadecadienoyl-CoA + CoA → Acetyl-CoA + Cis cis tetradec 5 8 dienoyl CoA in the cytosol. Acetyl CoA C acyltransferase  cis cis tetradec 5 8 dienoyl CoA, encoded by FOINLA_02177.
- S 3 hydroxy 5Z 8Z tetradecedienyl CoA + NAD+ → 3 oxo 5Z 8Z tetradec dienyl CoA + H+ + NADH in the cytosol. 3 hydroxyacyl CoA dehydrogenase  3 oxo  5Z 8Z  tetradec dienyl CoA, encoded by FOINLA_06977.
- 3 oxo 5Z 8Z tetradec dienyl CoA + CoA → Acetyl-CoA + Cis cis dodedec 3 6 dienoyl CoA in the cytosol. Acetyl CoA C acyltransferase  cis cis dodedec 3 6 dienoyl CoA, encoded by FOINLA_02177.
- Cis cis dodedec 3 6 dienoyl CoA → Trans cis dodedec 2 6 dienoyl CoA in the cytosol. Cis trans isomerization  cis trans isomerization  3Z 6Z dodec dienoyl CoA, no gene assigned.
- S 3 hydroxy 6Z dodedecenyl CoA + NAD+ → 3 oxo 6Z dodedecenyl CoA + H+ + NADH in the cytosol. 3 hydroxyacyl CoA dehydrogenase  3 oxo  6Z  dodedecenyl CoA, encoded by FOINLA_06977.
- 3 oxo 6Z dodedecenyl CoA + CoA → Acetyl-CoA + 4 cis decenoyl CoA in the cytosol. Acetyl CoA C acyltransferase  4 cis decenoyl CoA, encoded by FOINLA_02177.
- 3 Hydroxy 4Z decenoyl CoA + NAD+ → 3 oxo 4Z decenoyl CoA + H+ + NADH in the cytosol. 3 hydroxyacyl CoA dehydrogenase  3 oxo  4Z  decenyl CoA, encoded by FOINLA_06977.
- Acyl carrier protein + Phenol palmitic coenzyme A ⇌ CoA + Phenol palmitic acid ACP in the cytosol. PHDCATA, no gene assigned.
- H2O + Phosphatidylethanolamine (dihexadecanoyl, n-C16:0) → 2-Acyl-sn-glycero-3-phosphoethanolamine (n-C16:0) + H+ + Hexadecanoate (n-C16:0) in the cytosol. PLIPA1E160 (EC 3.1.1.32), no gene assigned.

Genes: FOINLA_03122, FOINLA_02953, FOINLA_02410, FOINLA_01829, FOINLA_03119, FOINLA_03121, FOINLA_00169, FOINLA_06977, FOINLA_02177